Pentose phosphate pathway in an organism or community that the file does not name
Subsystem of NP_bin_15_pep (JianfengLiu1/Biohydrogen_GEMs_iMeta), a genome-scale metabolic model of an organism or community that the file does not name. It holds 10 reactions and 11 genes.
The model file names no subsystems; reactions are grouped by the subsystem or pathway that their identifiers have in BiGG, VMH, KEGG or MetaCyc, so a group may be only a fragment of its pathway.

1. 6-phosphogluconate dehydratase, EC 4.2.1.12
   6-Phospho-D-gluconate → 2-Dehydro-3-deoxy-D-gluconate 6-phosphate + H2O  (cytosol)
   Genes: NP_bin_15_GM001748

2. 2-dehydro-3-deoxy-phosphogluconate aldolase, EC 4.1.2.14, 4.1.2.55
   2-Dehydro-3-deoxy-D-gluconate 6-phosphate → Glyceraldehyde 3-phosphate + Pyruvate  (cytosol)
   Genes: NP_bin_15_GM001187

3. Transketolase, EC 2.2.1.1
   Alpha-D-Ribose 5-phosphate + D-Xylulose 5-phosphate ⇌ Glyceraldehyde 3-phosphate + Sedoheptulose 7-phosphate  (cytosol)
   Genes: NP_bin_15_GM000280 or NP_bin_15_GM000281 or (NP_bin_15_GM000280 and NP_bin_15_GM000281)

4. Transketolase, EC 2.2.1.1
   D-Erythrose 4-phosphate + D-Xylulose 5-phosphate ⇌ D-Fructose 6-phosphate + Glyceraldehyde 3-phosphate  (cytosol)
   Genes: NP_bin_15_GM000280 or NP_bin_15_GM000281 or (NP_bin_15_GM000280 and NP_bin_15_GM000281)

5. Phosphofructokinase (s7p), EC 2.7.1.11
   ATP + Sedoheptulose 7-phosphate → ADP + H+ + Sedoheptulose 1,7-bisphosphate  (cytosol)
   Genes: NP_bin_15_GM001447 or NP_bin_15_GM001766

6. Sedoheptulose 1,7-bisphosphate D-glyceraldehyde-3-phosphate-lyase, EC 4.1.2.13
   Sedoheptulose 1,7-bisphosphate ⇌ Dihydroxyacetone phosphate + D-Erythrose 4-phosphate  (cytosol)
   Genes: NP_bin_15_GM001739

7. Glucose 6 phosphate isomerase, EC 5.1.3.15, 5.3.1.9
   D-Glucose 6-phosphate ⇌ Beta D glucose 6 phosphate  (cytosol)
   Genes: NP_bin_15_GM001673

8. PPM2_2
   2-deoxy-alpha-D-ribose 1-phosphate → 2-Deoxy-D-ribose 5-phosphate + 2 H+  (cytosol)
   Genes: NP_bin_15_GM001082

9. Ribose-5-phosphate isomerase, EC 5.3.1.6
   Alpha-D-Ribose 5-phosphate ⇌ D-Ribulose 5-phosphate  (cytosol)
   Genes: NP_bin_15_GM001648

10. Ribulose 5-phosphate 3-epimerase, EC 5.1.3.1
   D-Ribulose 5-phosphate ⇌ D-Xylulose 5-phosphate  (cytosol)
   Genes: NP_bin_15_GM001604